Vitamin B6 metabolism in an organism or community that the file does not name
Subsystem of HOT1A3_DRAM_gapfill_model_SEED_model (wosnat/HOT1A3-model), a genome-scale metabolic model of an organism or community that the file does not name. It holds 11 reactions and 8 genes.
The model file names no subsystems; reactions are grouped by the subsystem or pathway that their identifiers have in BiGG, VMH, KEGG or MetaCyc, so a group may be only a fragment of its pathway.

1. D-erythrose 4-phosphate:NAD+ oxidoreductase (rxn01331_c0), EC 1.2.1.72
   H2O + NAD + D-Erythrose4-phosphate => NADH + 2 H+ + 4-Phosphoerythronate  (cytosol_0)
   Genes: ACZ81_RS03940

2. 4-phospho-D-erythronate:NAD+ 2-oxidoreductase (rxn02939_c0), EC 1.1.1.290
   NAD + 4-Phosphoerythronate <=> NADH + H+ + 2-Oxo-3-hydroxy-4-phosphobutanoate  (cytosol_0)
   Genes: ACZ81_RS12310

3. O-Phospho-4-hydroxy-L-threonine:2-oxoglutarate aminotransferase (rxn03445_c0), EC 2.6.1.52
   2-Oxoglutarate + 4-(Phosphonooxy)-threonine <=> L-Glutamate + 2-Oxo-3-hydroxy-4-phosphobutanoate  (cytosol_0)
   Genes: ACZ81_RS10685

4. Pyridoxamine-5'-phosphate:oxygen oxidoreductase (deaminating) (rxn00208_c0), EC 1.4.3.5
   H2O + O2 + Pyridoxamine phosphate => NH3 + Pyridoxal phosphate + H2O2  (cytosol_0)
   Genes: ACZ81_RS13095 or ACZ81_RS08605

5. NAD-dependent threonine 4-phosphate dehydrogenase (rxn03951_c0), EC 1.1.1.262
   NAD + 4-(Phosphonooxy)-threonine <=> NADH + H+ + 2-Amino-3-oxo-4-phosphonooxybutyrate  (cytosol_0)
   Genes: ACZ81_RS03495

6. rxn05116 (rxn05116_c0)
   H+ + 2-Amino-3-oxo-4-phosphonooxybutyrate => CO2 + 3-Amino-2-oxopropyl phosphate  (cytosol_0)
   Genes: ACZ81_RS03495

7. pyridoxine 5'-phosphate synthase (rxn04070_c0), EC 2.6.99.2
   1-deoxy-D-xylulose5-phosphate + 3-Amino-2-oxopropyl phosphate => 2 H2O + Phosphate + H+ + Pyridoxine phosphate  (cytosol_0)
   Genes: ACZ81_RS03545

8. Pyridoxine 5-phosphate:oxygen oxidoreductase (deaminating) (rxn00209_c0), EC 1.4.3.5
   O2 + Pyridoxine phosphate => Pyridoxal phosphate + H2O2  (cytosol_0)
   Genes: ACZ81_RS13095 or ACZ81_RS08605

9. Pyridoxamine:oxygen oxidoreductase (deaminating) (rxn01251_c0), EC 1.4.3.5
   H2O + O2 + PM => NH3 + H2O2 + Pyridoxal  (cytosol_0)
   Genes: ACZ81_RS13095 or ACZ81_RS08605

10. O-Phospho-4-hydroxy-L-threonine phospho-lyase (adding water) (rxn03446_c0), EC 4.2.3.1
   H2O + 4-(Phosphonooxy)-threonine => Phosphate + 4-Hydroxy-L-threonine  (cytosol_0)
   Genes: ACZ81_RS15055

11. Pyridoxine:oxygen oxidoreductase (deaminating) (rxn01252_c0), EC 1.1.3.12, 1.4.3.5
   O2 + Pyridoxol => H2O2 + Pyridoxal  (cytosol_0)
   Genes: ACZ81_RS13095 or ACZ81_RS08605